One subsystem of blankName (saracardoso/Metabolic_Models), a genome-scale metabolic model of Homo sapiens: 53 reactions and 40 genes.

- H+ + phenylalanine => CO2 + phenethylamine in the cytosol. MAR04681 (EC 4.1.1.28), encoded by DDC. Closed in the default model.
- H2O + O2 + phenethylamine => H+ + H2O2 + NH3 + phenylacetaldehyde in the cytosol. MAR04682 (EC 1.4.3.4, 1.4.3.21), encoded by AOC1 or MAOB or AOC3 or AOC2 or MAOA. Closed in the default model.
- H2O + NAD+ + phenylacetaldehyde => 2 H+ + NADH + phenylacetate in the cytosol. MAR04683 (EC 1.2.1.5, 1.2.1.39), encoded by ALDH3B1 or ALDH3A1 or ALDH3B2 or ALDH1A3. PMID 15230339. Closed in the default model.
- 2 H+ + NADPH + phenylacetate => H2O + NADP+ + phenylacetaldehyde in the cytosol. MAR04686 (EC 1.2.1.5), encoded by ALDH3B1 or ALDH3A1 or ALDH3B2 or ALDH1A3. PMID 17379813, 18621017. Closed in the default model.
- H+ + NADPH + O2 + phenethylamine => H2O + NADP+ + tyramine in the cytosol. Formation of Tyraminium, no gene assigned. PMID 23683503. Closed in the default model.
- PAPS + tyramine => H+ + PAP + tyramine-O-sulfate in the cytosol. MAR08535 (EC 2.8.2.1), encoded by SULT1A1 or SULT1A2 or SULT1A4 or SULT1A3. Closed in the default model.
- H+ + NADPH + O2 + tyramine => dopamine + H2O + NADP+ in the cytosol. Formation of Dopamine, no gene assigned. PMID 23683503. Closed in the default model.
- dopamine + PAPS => dopamine-3-O-sulfate + H+ + PAP in the cytosol. MAR07689 (EC 2.8.2.1), encoded by SULT1A1 or SULT1A2 or SULT1A4 or SULT1A3.
- dopamine + PAPS => H+ + PAP + Dopamine 4-O-Sulphate in the cytosol. Dopamine 4-O-Sulfotransferase (EC 2.8.2.1), encoded by SULT1A1 or SULT1A3. PMID 23683503.
- dopamine + UDP-glucuronate => H+ + UDP + Dopamine-4-O-Glucuronide in the cytosol. Dopamine 4-O-Glucuronidation (EC 2.4.1.17), encoded by (CHPF and CHSY1) or CSGALNACT1 or CSGALNACT2 or CHSY3. PMID 19116261. Closed in the default model.
- dopamine + UDP-glucuronate => H+ + UDP + Dopamine-3-O-Glucuronide in the cytosol. Dopamine 3-O-Glucuronidation (EC 2.4.1.17), encoded by (CHPF and CHSY1) or CSGALNACT1 or CSGALNACT2 or CHSY3. PMID 23683503. Closed in the default model.
- 2 dopamine + O2 => 2 dopamine-O-quinone + 2 H2O in the cytosol. Tyrosinase: Dopamine Oxidation (EC 1.14.18.1), encoded by TYR. PMID 10563835.
- cysteine + dopamine-O-quinone => 5-S-Cysteinyldopamine in the cytosol. Dopamine-O-Quinone Cysteine Addition, no gene assigned. PMID 9952424. Closed in the default model.
- homogentisate + NADPH + O2 => CO2 + gentisate aldehyde + H2O + NADP+ in the cytosol. MAR04702 (EC 4.1.1.-), no gene assigned.
- gentisate aldehyde + H2O + NAD+ => 2,5-dihydroxybenzoate + 2 H+ + NADH in the cytosol. MAR04703 (EC 1.2.1.29), encoded by AOX1. PMID 11569919, 16143537.
- gentisate aldehyde + H2O + O2 => 2,5-dihydroxybenzoate + H+ + H2O2 in the cytosol. MAR04704 (EC 1.2.3.1), encoded by AOX1. PMID 11569919, 16143537. Closed in the default model.
- H+ + NADPH + O2 => H2O2 + NADP+ in the cytosol. MAR07701 (EC 1.11.1.-, 1.6.3.1), encoded by DUOX1 or DUOX2.
- noradrenaline + PAPS => H+ + norepinephrine sulfate + PAP in the cytosol. MAR08094, encoded by SULT1A3.
- H2O + methylamine + O2 => formaldehyde + H+ + H2O2 + NH3 in the cytosol. MAR08529 (EC 1.4.3.6, 1.4.3.21, 1.4.3.22), encoded by AOC1 or AOC3 or AOC2. Closed in the default model.
- formaldehyde + GSH <=> hydroxymethylglutathione in the cytosol. MAR03935 (EC 4.4.1.22), encoded by HMGCL.
- formaldehyde + GSH + NAD+ => formylglutathione + H+ + NADH in the cytosol. MAR08530 (EC 1.1.1.1), encoded by ADHFE1 or ADH6 or ADH1A or ADH7 or ADH1B or ADH5 or ADH4 or ADH1C. Closed in the default model.
- PAPS + triiodothyronine => 3,5,3-triiodothyronine-4-sulfate + H+ + PAP in the cytosol. MAR08534 (EC 2.8.2.1), encoded by SULT1A1 or SULT1A2 or SULT1A4 or SULT1A3. Closed in the default model.
- O2 + tetrahydrobiopterin + tyrosine => 4alpha-hydroxytetrahydrobiopterin + L-dopa in the cytosol. MAR08537 (EC 1.14.16.2), encoded by TH. Closed in the default model.
- 2 L-dopa + O2 => 2 H2O + 2 L-dopaquinone in the cytosol. MAR08542 (EC 1.14.18.1), encoded by TYR. Closed in the default model.
- O2 + 2 tyrosine => 2 L-dopa in the cytosol. MAR08541 (EC 1.14.18.1), encoded by TYR.
- H2O + methylamine + O2 => formaldehyde + H2O2 + NH4+ in the cytosol. Methylamine Oxidase (EC 1.4.3.6), encoded by AOC1 or AOC3 or AOC2. PMID 11136547, 14715500, 9131641. Closed in the default model.
- acetyl-CoA + tyrosine => CoA + H+ + N-Acetyl-Tyrosine in the mitochondria. Acetylation of Tyrosine (EC 2.3.1.1), no gene assigned. PMID 7705801, 2507878, 11005799. Closed in the default model.
- fumarylacetoacetate + H+ + NADH => NAD+ + Succinyl-Acetoacetate in the cytosol. Alternative Route for Formation of Succinylacetone, from Fumarylacetoacetate, no gene assigned. PMID 270706, 8790725, 12052898, 16448836, 7246125, 8776026.
- H+ + Succinyl-Acetoacetate => CO2 + Succinylacetone in the cytosol. Alternative Route for Formation of Succinylacetone, from Succinyl-Acetoacetate, no gene assigned. PMID 270706, 8790725, 12052898, 16448836, 7246125, 8776026.
- 4-maleylacetoacetate + H+ + NADH => NAD+ + Succinyl-Acetoacetate in the cytosol. Alternative Route for Formation of Succinylacetone, from Maleylacetoacetate, no gene assigned. PMID 270706, 8790725, 12052898, 16448836, 7246125, 8776026. Closed in the default model.
- 3-O-methyldopa + AKG => glutamate + Vanilpyruvic Acid in the cytosol. Formation of Vanilpyruvic Acid from Vanilalanine (EC 2.6.1.2), encoded by GPT2 or GPT. Closed in the default model.
- H+ + NADH + Vanilpyruvic Acid => NAD+ + Vanil-Lactate in the cytosol. Formation of Vanil-Lactate, no gene assigned. Closed in the default model.
- acetyl-CoA + 3-O-methyldopa => CoA + H+ + N-Acetylvanilalanine in the mitochondria. Acetylation of 3-Methoxy-Tyrosine, no gene assigned. Closed in the default model.
- 3,4-dihydroxyphenylacetaldehyde + H+ + NADPH => NADP+ + 3,4-Dihydroxyphenylethanol in the cytosol. 3, 4-Dihydroxyphenylethanol:NADP+ Reductase (EC 1.1.1.2), encoded by AKR1A1. PMID 10797558.
- H2O + 5-S-glutathionyl-L-dopa => glutamate + 5-S-Cysteinylglycine Dopa in the extracellular. Gamma-Glutamyltransferase (EC 2.3.2.2), encoded by GGT5. PMID 9195564. Closed in the default model.
- H2O + 5-S-Cysteinylglycine Dopa => glycine + 5-S-cysteinyldopa in the extracellular. Cysteinylglycine Dipeptidase, no gene assigned. PMID 9195564. Closed in the default model.
- H2O + NAD+ + phenylacetaldehyde => 2 H+ + NADH + phenylacetate in the mitochondria. MAR04685 (EC 1.2.1.5, 1.2.1.39), encoded by ALDH3B1 or ALDH3A1 or ALDH3B2 or ALDH1A3. PMID 15230339. Closed in the default model.
- 2 H+ + NADPH + phenylacetate => H2O + NADP+ + phenylacetaldehyde in the mitochondria. MAR04687 (EC 1.2.1.5), encoded by ALDH3B1 or ALDH3A1 or ALDH3B2 or ALDH1A3. PMID 17379813, 18621017. Closed in the default model.
- 2 H+ + H2O2 + 2 iodide => 2 H2O + iodine in the cytosol. MAR06988 (EC 1.11.1.8), encoded by TPO.
- 3-iodo-L-tyrosine + iodine => 3,5-diiodo-L-tyrosine + H+ + iodide in the cytosol. MAR08543 (EC 1.11.1.8), encoded by TPO.
- iodine + tyrosine => 3-iodo-L-tyrosine + H+ + iodide in the cytosol. MAR08544 (EC 1.11.1.8), encoded by TPO.
- 2 2-carboxy-2,3-dihydro-5,6-dihydroxyindole + O2 => 2 H2O + 2 L-dopachrome in the cytosol. MAR08533 (EC 1.14.18.1), encoded by TYR. Closed in the default model.
- H+ + L-dopachrome => CO2 + 5,6-dihydroxyindole in the cytosol. MAR09733, no gene assigned. Closed in the default model.
- O2 + 2 5,6-dihydroxyindole => 2 H2O + 2 indole-5,6-quinone in the cytosol. MAR09734 (EC 1.14.18.1), encoded by TYR. Closed in the default model.
- 5,6-dihydroxyindole-2-carboxylate + O2 + indole-5,6-quinone => H2O + eumelanin in the cytosol. MAR08540, no gene assigned. Closed in the default model.
- H+ + L-dopachrome + NADH => 2-carboxy-2,3-dihydro-5,6-dihydroxyindole + NAD+ in the cytosol. RE3198C, no gene assigned. PMID 11744399. Closed in the default model.
- H+ + L-dopachrome => CO2 + dopaminochrome in the cytosol. L-Dopachrome Decarboxylation, no gene assigned. PMID 23683503. Closed in the default model.
- 2,3-Dihydro-1H-Indole-5,6-Dione <=> dopaminochrome in the cytosol. 2, 3-Dihydro-1H-Indole-5, 6-Dione Tautomerization, no gene assigned.
- 2 dopaminochrome + O2 => 2 H2O + 2 indole-5,6-quinone in the cytosol. Tyrosinase: 5, 6-Dihydroxyindole Oxygen Oxidoreductase (EC 1.14.18.1), encoded by TYR. PMID 24548101. Closed in the default model.
- leukoaminochrome + O2 => H2O2 + 2,3-Dihydro-1H-Indole-5,6-Dione in the cytosol. Leukoaminochrome Autoxidation, no gene assigned. PMID 22966478.
- H+ + NADPH + 2,3-Dihydro-1H-Indole-5,6-Dione => leukoaminochrome + NADP+ in the cytosol. Dt-Diaphorase: NADP Quinone Oxireductase, encoded by NQO1. PMID 22966478.
- H+ + NADH + 2,3-Dihydro-1H-Indole-5,6-Dione => leukoaminochrome + NAD+ in the cytosol. Dt-Diaphorase: NAD Quinone Oxireductase, encoded by NQO1. PMID 22966478.
- GSH + 2,3-Dihydro-1H-Indole-5,6-Dione <=> 4-S-Glutathionyl-5,6-Dihydroxyindoline in the cytosol. 2, 3-Dihydro-1H-Indole-5, 6-Dione Glutathione Conjugation (EC 2.5.1.18), encoded by GSTM2. PMID 24548101.

Subsystem: Tyrosine metabolism